Organism: Homo sapiens
Category: Metabolic

Summary:
A triglyceride (TG, triacylglycerol, TAG, or triacylglyceride) is an ester derived from glycerol and three fatty acids. Triglycerides are the main constituents of body fat in humans and other animals, as well as vegetable fat. They are also present in the blood to enable the bidirectional transference of adipose fat and blood glucose from the liver, and are a major component of human skin oils. (Wikipedia) De novo biosynthesis of triglycerides is also known as the phosphatidic acid pathway, and it is mainly associated with the liver and adipose tissue. All membrane-localized enzymes are coloured dark green in the image. First, dihydroxyacetone phosphate (or glycerone phosphate) from glycolysis is used by the cytosolic enzyme glycerol-3-phosphate dehydrogenase [NAD(+)] to synthesize sn-glycerol 3-phosphate. Second, the mitochondrial outer membrane enzyme glycerol-3-phosphate acyltransferase esterifies an acyl-group to the sn-1 position of sn-glycerol 3-phosphate to form 1-acyl-sn-glycerol 3-phosphate (lysophosphatidic acid or LPA). The next three steps are localized to the endoplasmic reticulum membrane. The enzyme 1-acyl-sn-glycerol-3-phosphate acyltransferase converts LPA into phosphatidic acid (1,2-diacyl-sn-glycerol 3-phosphate) by esterifying an acyl-group to the sn-2 position of the glycerol backbone. Next, magnesium-dependent phosphatidate phosphatase catalyzes the conversion of phosphatidic acid into diacylglycerol. Last, the enzyme diacylglycerol O-acyltransferase synthesizes triacylglycerol from diacylglycerol and a fatty acyl-CoA.

Steps:
1. NADH + Dihydroxyacetone phosphate + Hydrogen Ion => NAD + Glycerol 3-phosphate; enzyme: Glycerol-3-phosphate dehydrogenase [NAD(+)], cytoplasmic (GPD1)
2. Anteisopentacosanoyl-CoA + Glycerol 3-phosphate => Coenzyme A + LPA(a-25:0/0:0); enzyme: Glycerol-3-phosphate acyltransferase 1, mitochondrial (GPAM)
3. Isotetracosanoyl-CoA + LPA(a-25:0/0:0) => Coenzyme A + PA(a-25:0/i-24:0); enzyme: 1-acyl-sn-glycerol-3-phosphate acyltransferase alpha (AGPAT1)
4. Water + PA(a-25:0/i-24:0) => DG(a-25:0/i-24:0/0:0) + Phosphate; enzyme: Phosphatidate phosphatase LPIN1 (LPIN1)
5. DG(a-25:0/i-24:0/0:0) + Heneicosanoyl-CoA => Coenzyme A + TG(a-25:0/i-24:0/21:0); enzyme: Diacylglycerol O-acyltransferase 1 (DGAT1)

Linked pathways:
Glycolysis via Dihydroxyacetone phosphate

Proteins:
Glycerol-3-phosphate acyltransferase 1, mitochondrial (GPAM, Q9HCL2); Glycerol-3-phosphate dehydrogenase [NAD(+)], cytoplasmic (GPD1, P21695); 1-acyl-sn-glycerol-3-phosphate acyltransferase alpha (AGPAT1, Q99943); Diacylglycerol O-acyltransferase 1 (DGAT1, O75907); Phosphatidate phosphatase LPIN1 (LPIN1, Q14693)

Metabolites:
Anteisopentacosanoyl-CoA; Coenzyme A; DG(a-25:0/i-24:0/0:0); Dihydroxyacetone phosphate; Glycerol 3-phosphate; Heneicosanoyl-CoA; Hydrogen Ion; Isotetracosanoyl-CoA; LPA(a-25:0/0:0); NAD; NADH; PA(a-25:0/i-24:0); Phosphate; TG(a-25:0/i-24:0/21:0); Water

References:
PMID 18238778, PMID 21873652, PMID 16214399, PMID 8944226, PMID 24549054, PMID 7772607, PMID 14702039, PMID 17974005

Pathway: De Novo Triacylglycerol Biosynthesis TG(a-25:0/i-24:0/21:0) (SMP0039587, PW040491)